agita_genomic (mishakula-group/Dechloromonas_agitata_GSM): androstenedione degradation II (anaerobic)
Organism: an organism or community that the file does not name
37 reactions and 2 genes.

reaction | equation | compartment | EC | gene rule | PMID
3OXCOAT: Succinyl-CoA:acetyl-CoA C-acyltransferase | CoA-c0 + 3-Oxoadipyl-CoA-c0 => Acetyl-CoA-c0 + Succinyl-CoA-c0 | cytosol | 2.3.1.16 | NZ_KI912532_1_2268105_2269373 | -
ACACT10m: acetyl-CoA:propanoyl-CoA 2-C-acetyltransferase | Acetyl-CoA-c0 + Propionyl-CoA-c0 <=> CoA-c0 + 2-Methylacetoacetyl-CoA-c0 | cytosol | 2.3.1.16 | NZ_KI912532_1_2268105_2269373 | -
ACACT2: butanoyl-CoA:acetyl-CoA C-butanoyltransferase | Acetyl-CoA-c0 + Butyryl-CoA-c0 <=> CoA-c0 + 3-Oxohexanoyl-CoA-c0 | cytosol | 2.3.1.16 | NZ_KI912532_1_2268105_2269373 | -
HACD2: (S)-hydroxyhexanoyl-CoA:NAD+ oxidoreductase | NAD-c0 + (S)-Hydroxyhexanoyl-CoA-c0 <=> H+-c0 + NADH-c0 + 3-Oxohexanoyl-CoA-c0 | cytosol | 1.1.1.35 | NZ_KI912532_1_2270363_2272231 | -
HACD7: (S)-3-Hydroxyhexadecanoyl-CoA:NAD+ oxidoreductase | NAD-c0 + (S)-3-Hydroxyhexadecanoyl-CoA-c0 <=> H+-c0 + NADH-c0 + 3-Oxopalmitoyl-CoA-c0 | cytosol | 1.1.1.35 | NZ_KI912532_1_2270363_2272231 | -
ACACT7m: myristoyl-CoA:acetylCoA C-myristoyltransferase | Acetyl-CoA-c0 + Myristoyl-CoA-c0 <=> CoA-c0 + 3-Oxopalmitoyl-CoA-c0 | cytosol | 2.3.1.16 | NZ_KI912532_1_2268105_2269373 | -
ACACT4m: Octanoyl-CoA:acetyl-CoA C-acyltransferase | Acetyl-CoA-c0 + Octanoyl-CoA-c0 <=> CoA-c0 + 3-Oxodecanoyl-CoA-c0 | cytosol | 2.3.1.16 | NZ_KI912532_1_2268105_2269373 | -
HACD4: (S)-hydroxydecanoyl-CoA:NAD+ oxidoreductase | NAD-c0 + (S)-Hydroxydecanoyl-CoA-c0 <=> H+-c0 + NADH-c0 + 3-Oxodecanoyl-CoA-c0 | cytosol | 1.1.1.35 | NZ_KI912532_1_2270363_2272231 | -
HACD5: (S)-3-hydroxydodecanoyl-CoA:NAD+ oxidoreductase | NAD-c0 + (S)-3-Hydroxydodecanoyl-CoA-c0 <=> H+-c0 + NADH-c0 + 3-Oxododecanoyl-CoA-c0 | cytosol | 1.1.1.35 | NZ_KI912532_1_2270363_2272231 | -
ACACT5r_1: Decanoyl-CoA:acetyl-CoA C-acyltransferase | Acetyl-CoA-c0 + Decanoyl-CoA-c0 <=> CoA-c0 + 3-Oxododecanoyl-CoA-c0 | cytosol | 2.3.1.16 | NZ_KI912532_1_2268105_2269373 | -
rxn03248_c0: Hexanoyl-CoA:acetyl-CoA C-acyltransferase | Acetyl-CoA-c0 + Hexanoyl-CoA <=> CoA-c0 + 3-Oxooctanoyl-CoA-c0 | cytosol | 2.3.1.16 | NZ_KI912532_1_2268105_2269373 | -
HACD3: (S)-hydroxyoctanoyl-CoA:NAD+ oxidoreductase | NAD-c0 + (S)-Hydroxyoctanoyl-CoA-c0 <=> H+-c0 + NADH-c0 + 3-Oxooctanoyl-CoA-c0 | cytosol | 1.1.1.35 | NZ_KI912532_1_2270363_2272231 | -
rxn03287_c0: 3alpha,7alpha,24-trihydroxy-5beta-cholestanoyl-CoA:NAD+ oxidoreductase | NAD-c0 + 3alpha,7alpha,24-Trihydroxy-5beta-cholestanoyl-CoA <=> H+-c0 + NADH-c0 + 3alpha,7alpha-Dihydroxy-5beta-24-oxocholestanoyl-CoA | cytosol | 1.1.1.35 | NZ_KI912532_1_2270363_2272231 | -
rxn03289_c0: 3alpha,7alpha,12alpha,24-tetrahydroxy-5beta-cholestanoyl-CoA:NAD+ oxidoreductase | NAD-c0 + 3alpha,7alpha,12alpha,24-Tetrahydroxy-5beta-cholestanoyl-CoA-c0 <=> H+-c0 + NADH-c0 + 3alpha,7alpha,12alpha-Trihydroxy-5beta-24-oxocholestanoyl-CoA | cytosol | 1.1.1.35 | NZ_KI912532_1_2270363_2272231 | -
rxn15495_c0: 3alpha,7alpha,12alpha,24-tetrahydroxy-5beta-cholestanoyl-CoA:NAD+ oxidoreductase | NAD-c0 + (24R,25R)-3alpha,7alpha,12alpha,24-Tetrahydroxy-5beta-cholestan-26- oyl-CoA <=> H+-c0 + NADH-c0 + 3alpha,7alpha,12alpha-Trihydroxy-5beta-24-oxocholestanoyl-CoA | cytosol | 1.1.1.35 | NZ_KI912532_1_2270363_2272231 | -
rxn03796_c0: rxn03796 | CoA-c0 + Benzoyl acetyl-CoA <=> H+-c0 + Acetyl-CoA-c0 + Benzoyl-CoA-c0 | cytosol | 2.3.1.16 | NZ_KI912532_1_2268105_2269373 | -
KATp: Acyl-CoA:acetyl-CoA C-acyltransferase | Acetyl-CoA-c0 + Acyl-CoA-c0 <=> CoA-c0 + 3-Oxoacyl-CoA-c0 | cytosol | 2.3.1.16 | NZ_KI912532_1_2268105_2269373 | -
HACDp: (3S)-3-Hydroxyacyl-CoA:NAD+ oxidoreductase | NAD-c0 + (S)-3-Hydroxyacyl-CoA-c0 <=> H+-c0 + NADH-c0 + 3-Oxoacyl-CoA-c0 | cytosol | 1.1.1.35 | NZ_KI912532_1_2270363_2272231 | -
rxn03860_c0: (3S)-3-Hydroxyacyl-CoA:NAD+ oxidoreductase | NAD-c0 + (Hydroxymethylphenyl)succinyl-CoA-c0 <=> H+-c0 + NADH-c0 + Benzoylsuccinyl-CoA | cytosol | 1.1.1.35 | NZ_KI912532_1_2270363_2272231 | -
HADPCOADH3: (S)-3-hydroxyacyl-CoA:NAD+ oxidoreductase | H+-c0 + NADH-c0 + 3-Oxoadipyl-CoA-c0 => NAD-c0 + (3S)-3-Hydroxyadipyl-CoA-c0 | cytosol | 1.1.1.35 | NZ_KI912532_1_2270363_2272231 | -
HACD1: (S)-3-Hydroxybutanoyl-CoA:NAD+ oxidoreductase | NAD-c0 + (S)-3-Hydroxybutyryl-CoA-c0 => H+-c0 + NADH-c0 + Acetoacetyl-CoA-c0 | cytosol | 1.1.1.35 | NZ_KI912532_1_2270363_2272231 | - Closed in the default model.
HACD6: (S)-3-Hydroxytetradecanoyl-CoA:NAD+ oxidoreductase | H+-c0 + NADH-c0 + 3-Oxotetradecanoyl-CoA-c0 => NAD-c0 + (S)-3-Hydroxytetradecanoyl-CoA-c0 | cytosol | 1.1.1.35 | NZ_KI912532_1_2270363_2272231 | -
rxn07680_c0: rxn07680 | NAD-c0 + 3-Hydroxy-OPC8-CoA <=> H+-c0 + NADH-c0 + 3-Oxo-OPC8-CoA | cytosol | 1.1.1.35 | NZ_KI912532_1_2270363_2272231 | -
rxn07681_c0: rxn07681 | Acetyl-CoA-c0 + OPC6-CoA <=> CoA-c0 + 3-Oxo-OPC8-CoA | cytosol | 2.3.1.16 | NZ_KI912532_1_2268105_2269373 | -
ACACT6m: Lauroyl-CoA:acetyl-CoA C-acyltransferase | Acetyl-CoA-c0 + Lauroyl-CoA-c0 <=> CoA-c0 + 3-Oxotetradecanoyl-CoA-c0 | cytosol | 2.3.1.16 | NZ_KI912532_1_2268105_2269373 | -
rxn07685_c0: rxn07685 | Acetyl-CoA-c0 + OPC4-CoA <=> CoA-c0 + 3-Oxo-OPC6-CoA | cytosol | 2.3.1.16 | NZ_KI912532_1_2268105_2269373 | -
rxn07689_c0: rxn07689 | Acetyl-CoA-c0 + (+)-7-Isojasmonic acid CoA <=> CoA-c0 + 3-Oxo-OPC4-CoA | cytosol | 2.3.1.16 | NZ_KI912532_1_2268105_2269373 | -
rxn07727_c0: rxn07727 | Acetyl-CoA-c0 + (4Z,7Z,10Z,13Z,16Z,19Z)-Docosahexaenoyl-CoA <=> CoA-c0 + (6Z,9Z,12Z,15Z,18Z,21Z)-3-Oxotetracosahexa-6,9,12,15,18,21-enoyl-CoA | cytosol | 2.3.1.16 | NZ_KI912532_1_2268105_2269373 | -
rxn07743_c0: rxn07743 | Acetyl-CoA-c0 + (4Z,7Z,10Z,13Z,16Z)-Docosapentaenoyl-CoA <=> CoA-c0 + (6Z,9Z,12Z,15Z,18Z)-3-Oxotetracosapenta-6,9,12,15,18-enoyl-CoA | cytosol | 2.3.1.16 | NZ_KI912532_1_2268105_2269373 | -
rxn07880_c0: 7-methyl-3-oxo-6-octenoyl-CoA:acetyl-CoA C-acyltransferase | CoA-c0 + 7-Methyl-3-oxo-6-octenoyl-CoA <=> Acetyl-CoA-c0 + 5-Methylhex-4-enoyl-CoA | cytosol | 2.3.1.16 | NZ_KI912532_1_2268105_2269373 | -
rxn07884_c0: 3-methylcrotonyl-CoA:acetyl-CoA C-acyltransferase | CoA-c0 + 5-Methyl-3-oxo-4-hexenoyl-CoA <=> H+-c0 + Acetyl-CoA-c0 + Dimethylacryloyl-CoA-c0 | cytosol | 2.3.1.16 | NZ_KI912532_1_2268105_2269373 | -
rxn07684_c0: rxn07684 | NAD-c0 + 3-Hydroxy-OPC6-CoA <=> H+-c0 + NADH-c0 + 3-Oxo-OPC6-CoA | cytosol | 1.1.1.35 | NZ_KI912532_1_2270363_2272231 | -
rxn07688_c0: rxn07688 | NAD-c0 + 3-Hydroxy-OPC4-CoA <=> H+-c0 + NADH-c0 + 3-Oxo-OPC4-CoA | cytosol | 1.1.1.35 | NZ_KI912532_1_2270363_2272231 | -
rxn07883_c0: 3-hydroxy-5-methylhex-4-enoyl-CoA:NAD+ oxidoreductase | NAD-c0 + 3-Hydroxy-5-methylhex-4-enoyl-CoA <=> H+-c0 + NADH-c0 + 5-Methyl-3-oxo-4-hexenoyl-CoA | cytosol | 1.1.1.35 | NZ_KI912532_1_2270363_2272231 | -
rxn15510_c0: 3-Hydroxy-2-methylpropanoate:NAD+ oxidoreductase | NAD-c0 + (2R)-3-hydroxy-2-methylpropanoate <=> H+-c0 + NADH-c0 + (S)-Methylmalonate semialdehyde-c0 | cytosol | 1.1.1.35 | NZ_KI912532_1_2270363_2272231 | -
rxn08767_c0: 3-ketoacyl-CoA thiolase | CoA-c0 + 3-Oxostearoyl-CoA-c0 => H+-c0 + Acetyl-CoA-c0 + Palmitoyl-CoA-c0 | cytosol | 2.3.1.16 | NZ_KI912532_1_2268105_2269373 | -
rxn08700_c0: 3-hydroxyacyl-CoA dehydrogenase (3-oxooctadecanoyl-CoA) | NAD-c0 + (S)-3-Hydroxyoctadecanoyl-CoA-c0 => H+-c0 + NADH-c0 + 3-Oxostearoyl-CoA-c0 | cytosol | 1.1.1.35 | NZ_KI912532_1_2270363_2272231 | -

Genes: NZ_KI912532_1_2268105_2269373, NZ_KI912532_1_2270363_2272231